Thiamine metabolism in an organism or community that the file does not name
Subsystem of W291_S157.asm1 (Gibbons-Lab/2023_cdiff_venturelli), a genome-scale metabolic model of an organism or community that the file does not name. It holds 3 reactions and 2 genes.
The model file names no subsystems; reactions are grouped by the subsystem or pathway that their identifiers have in BiGG, VMH, KEGG or MetaCyc, so a group may be only a fragment of its pathway.

1. Thiamin phosphatase, EC 3.1.3.2
   H2O + Thiamin monophosphate => Phosphate + Thiamin  (cytosol)

2. Thiamine diphosphokinase, EC 2.7.6.2
   ATP + Thiamin => AMP + H+ + Thiamine diphosphate  (cytosol)
   Genes: W291_S157_k141_139_19 or W291_S157_k141_79_58

3. Thiazole synthesis from xylulose
   L-Cysteine + 1-deoxy-D-xylulose + Oxidized ferredoxin + L-Tyrosine => 4-Hydroxy-benzyl alcohol + 4-Methyl-5-(2-hydroxyethyl)-thiazole + CO2 + Reduced ferredoxin + H2O + 2 H+ + Ammonium + Pyruvate  (cytosol)